One subsystem of AGORA2 Escherichia coli DEC14D, a genome-scale metabolic model of Escherichia coli DEC14D, version 2.01: 31 reactions and 30 genes.

1. Glucosyltransferase IV, reversible, EC 2.4.1.-
   hydrogenphosphate + Sucrose ⇌ D-Fructose + D-Glucose 1-phosphate  (cytosol)
   Genes: WP_000810500.1

2. 3-deoxy-D-manno-octulosonic-acid 8-phosphate synthease, reversible, EC 2.5.1.55
   D-Arabinose 5-phosphate + Water + Phosphoenolpyruvate ⇌ 3-Deoxy-D-manno-octulosonate 8-phosphate + hydrogenphosphate  (cytosol)
   Genes: BE27_RS17090

3. 3-deoxy-manno-octulosonate-8-phosphatase, EC 3.1.3.45
   Water + 3-Deoxy-D-manno-octulosonate 8-phosphate → 3-Deoxy-D-manno-2-octulosonate + hydrogenphosphate  (cytosol)
   Genes: BE27_RS06790

4. 3-deoxy-manno-octulosonate cytidylyltransferase, EC 2.7.7.38
   CTP + 3-Deoxy-D-manno-2-octulosonate → CMP-3-deoxy-D-manno-octulosonate + Diphosphate  (cytosol)
   Genes: (BE27_RS18390 or WP_000011590.1) or (BE27_RS22860 or WP_000922446.1)

5. 3-deoxy-D-manno-octulosonic acid transferase, EC 2.4.99.13
   CMP-3-deoxy-D-manno-octulosonate + KDO-lipid IV(A) ⇌ CMP + proton + KDO(2)-lipid IV(A)  (cytosol)

6. Endotoxin Synthesis (lauroyl transferase), EC 2.3.1.-
   Dodecanoyl-ACP (n-C12:0ACP) + KDO(2)-lipid IV(A) → acyl carrier protein + KDO(2)-lipid IV(A) with laurate  (cytosol)
   Genes: BE27_RS10905 or BE27_RS17735 or BE27_RS27565 or BE27_RS13905

7. Endotoxin Synthesis (myristoyl transferase), EC 2.3.1.-
   KDO(2)-lipid IV(A) with laurate + Myristoyl-ACP (n-C14:0ACP) → acyl carrier protein + KDO(2)-lipid (A)  (cytosol)
   Genes: WP_001295501.1

8. heptosyltransferase I (LPS core synthesis), EC 2.4.1.-
   ADP-L-glycero-D-manno-heptose + KDO(2)-lipid (A) → ADP + proton + heptosyl-kdo2-lipidA  (cytosol)
   Genes: BE27_RS04690

9. heptosyltransferase II (LPS core synthesis), EC 2.4.1.-
   ADP-L-glycero-D-manno-heptose + heptosyl-kdo2-lipidA → ADP + proton + heptosyl-heptosyl-kdo2-lipidA  (cytosol)
   Genes: BE27_RS04695

10. LPS heptose kinase I (LPS core synthesis), EC 2.7.1.166
   ATP + heptosyl-heptosyl-kdo2-lipidA → ADP + proton + phospho-heptosyl-heptosyl-kdo2-lipidA  (cytosol)
   Genes: BE27_RS04665

11. heptosyltransferase III (LPS core synthesis), EC 2.4.1.-
   ADP-L-glycero-D-manno-heptose + phospho-heptosyl-heptosyl-kdo2-lipidA → ADP + proton + heptosyl-phospho-heptosyl-heptosyl-kdo2-lipidA  (cytosol)
   Genes: BE27_RS04655

12. LPS heptose kinase II (LPS core synthesis), EC 2.7.1.167
   ATP + heptosyl-phospho-heptosyl-heptosyl-kdo2-lipidA → ADP + proton + phospho-heptosyl-phospho-heptosyl-heptosyl-kdo2-lipidA  (cytosol)
   Genes: BE27_RS0126085

13. 3-deoxy-D-manno-octulosonic acid transferase III (LPS core biosynthesis), EC 2.4.99.12
   CMP-3-deoxy-D-manno-octulosonate + phospho-heptosyl-phospho-heptosyl-heptosyl-kdo2-lipidA → CMP + proton + kdo-phospho-heptosyl-phospho-heptosyl-heptosyl-kdo2-lipidA  (cytosol)

14. rhamnosyltransferase I (LPS core biosynthesis), EC 2.4.1.-
   dTDP-L-rhamnose + kdo-phospho-heptosyl-phospho-heptosyl-heptosyl-kdo2-lipidA → dTDP + proton + inner core oligosaccharide lipid A (E coli)  (cytosol)

15. glucosyltransferase I (LPS core synthesis), EC 2.4.1.-
   inner core oligosaccharide lipid A (E coli) + UDPglucose → glucosyl-inner core oligosaccharide lipid A + proton + UDP  (cytosol)
   Genes: BE27_RS04660

16. galactosyltransferase I (LPS core synthesis), EC 2.4.1.-
   glucosyl-inner core oligosaccharide lipid A + UDPglucose → galactosyl-glucosyl-inner core oligosaccharide lipid A + proton + UDP  (cytosol)

17. glucosyltransferase II (LPS core synthesis), EC 2.4.1.-
   galactosyl-glucosyl-inner core oligosaccharide lipid A + UDPglucose → glucosyl-galactosyl-glucosyl-inner core oligosaccharide lipid A + proton + UDP  (cytosol)
   Genes: BE27_RS04670

18. glucosyltransferase III (LPS core synthesis), EC 2.4.1.-
   glucosyl-galactosyl-glucosyl-inner core oligosaccharide lipid A + UDPglucose → glucosyl-glucosyl-galactosyl-glucosyl-inner core oligosaccharide lipid A + proton + UDP  (cytosol)

19. heptosyltransferase IV (LPS core synthesis), EC 2.4.1.56
   ADP-L-glycero-D-manno-heptose + glucosyl-glucosyl-galactosyl-glucosyl-inner core oligosaccharide lipid A → ADP + core oligosaccharide lipid A + proton  (cytosol)
   Genes: BE27_RS04680

20. 3-deoxy-D-manno-octulosonic acid transferase, EC 2.4.99.12
   CMP-3-deoxy-D-manno-octulosonate + 2,3,23-Tetrakis(beta-hydroxymyristoyl)-D-glucosaminyl-1,6-beta-D-glucosamine 1,4-bisphosphate → CMP + proton + KDO-lipid IV(A)  (cytosol)

21. sedoheptulose 7-phosphate isomerase (reversible), EC 5.3.1.-
   Sedoheptulose 7-phosphate ⇌ D-Glycero-D-manno-heptose 7-phosphate  (cytosol)

22. D-glycero-D-manno-heptose 7-phosphate kinase, EC 2.7.1.167, 2.7.7.70
   ATP + D-Glycero-D-manno-heptose 7-phosphate → ADP + D-Glycero-D-manno-heptose 1,7-bisphosphate + proton  (cytosol)

23. D-glycero-D-manno-heptose 1,7-bisphosphate phosphatase, EC 3.1.3.82, 3.1.3.83
   D-Glycero-D-manno-heptose 1,7-bisphosphate + Water → D-Glycero-D-manno-heptose 1-phosphate + hydrogenphosphate  (cytosol)
   Genes: BE27_RS22725

24. D-glycero-D-manno-hepose 1-phosphate adenyltransferase, EC 2.7.1.167, 2.7.7.70
   ATP + D-Glycero-D-manno-heptose 1-phosphate + proton → ADP-D-glycero-D-manno-heptose + Diphosphate  (cytosol)

25. ADP-D-glycero-D-manno-heptose epimerase, EC 5.1.3.20
   ADP-D-glycero-D-manno-heptose → ADP-L-glycero-D-manno-heptose  (cytosol)
   Genes: BE27_RS04700

26. dTDP-4-dehydrorhamnose reductase, reversible, EC 1.1.1.133
   dTDP-4-dehydro-6-deoxy-L-mannose(2-) + proton + Nicotinamide adenine dinucleotide phosphate - reduced ⇌ dTDP-L-rhamnose + Nicotinamide adenine dinucleotide phosphate  (cytosol)

27. UDP-3-O-acetylglucosamine deacetylase, EC 3.5.1.108
   Water + UDP-3-O-(3-hydroxytetradecanoyl)-N-acetylglucosamine → Acetate + UDP-3-O-(3-hydroxytetradecanoyl)-D-glucosamine  (cytosol)
   Genes: WP_000595493.1 or BE27_RS23215

28. UDP-3-O-(3-hydroxymyristoyl)glucosamine acyltransferase, EC 2.3.1.191
   (R)-3-Hydroxytetradecanoyl-[acyl-carrier protein] + UDP-3-O-(3-hydroxytetradecanoyl)-D-glucosamine → acyl carrier protein + proton + UDP-2,3-bis(3-hydroxytetradecanoyl)glucosamine  (cytosol)
   Genes: BE27_RS22840

29. Lipid A disaccaride synthase, EC 2.4.1.182
   2,3-Bis(3-hydroxytetradecanoyl)-beta-D-glucosaminyl 1-phosphate + UDP-2,3-bis(3-hydroxytetradecanoyl)glucosamine → proton + Lipid A Disaccharide + UDP  (cytosol)
   Genes: WP_000139654.1 or BE27_RS22825

30. Tetraacyldisaccharide 4kinase, EC 2.7.1.130
   ATP + Lipid A Disaccharide → ADP + proton + 2,3,23-Tetrakis(beta-hydroxymyristoyl)-D-glucosaminyl-1,6-beta-D-glucosamine 1,4-bisphosphate  (cytosol)
   Genes: WP_000570540.1 or BE27_RS18405

31. UDP-sugar hydrolase, EC 3.6.1.45
   Water + UDP-2,3-bis(3-hydroxytetradecanoyl)glucosamine → 2 proton + 2,3-Bis(3-hydroxytetradecanoyl)-beta-D-glucosaminyl 1-phosphate + UMP  (cytosol)
   Genes: BE27_RS21130

Subsystem: Lipopolysaccharide biosynthesis